Porphyrin and Chlorophyll Metabolism in an organism or community that the file does not name
Subsystem of P. fluorescens SBW25 genome-scale model (Fxe/biomodels), a genome-scale metabolic model of an organism or community that the file does not name. It holds 35 reactions.

reaction | equation | compartment | EC | gene rule | PMID
ENZRXN3EM_48: CobC; alpha-ribazole-5'-phosphate phosphatase | alpha-ribazole-5'-P + H2O => alpha-ribazole + phosphate | cytoplasm | 3.1.3.73 | - | -
ENZRXN3EM_1377: cobalamin (5'-phosphate) synthase | adenosylcobinamide-GDP + alpha-ribazole => coenzyme B12 + GMP | cytoplasm | 2.7.8.26 | - | -
ENZRXN3EM_449: putative cob(I)yrinic acid a,c-diamide adenosyltransferase | ATP + cob(I)alamin + H2O <=> coenzyme B12 + Inorganic triphosphate | cytoplasm | 2.5.1.17 | - | -
ENZRXN3EM_450: putative cob(I)yrinic acid a,c-diamide adenosyltransferase | ATP + cob(I)yrinic acid a,c-diamide + H2O <=> adenosyl-cobyrinic acid a,c-diamide + Inorganic triphosphate | cytoplasm | 2.5.1.17 | - | -
ENZRXN3EM_1379: putative cobyric acid synthase protein | adenosyl-cobyrinic acid a,c-diamide + 4 ATP + 4 H2O + 4 L-glutamine => adenosyl-cobyrate + 4 ADP + 4 L-glutamate + 4 phosphate | cytoplasm | 6.3.5.10 | - | -
ENZRXN3EM_36: CobD; cobalamin biosynthesis protein | (R)-1-amino-2-propanol O-2-phosphate + adenosyl-cobyrate + ATP => adenosylcobinamide-P + ADP + phosphate | cytoplasm | 6.3.1.10 | - | -
ENZRXN3EM_45: CobP; (possibly bifunctional) cobalamin biosynthesis protein | adenosylcobinamide-P + GTP => adenosylcobinamide-GDP + diphosphate | cytoplasm | 2.7.7.62 | - | -
ENZRXN3EM_914: glutamyl-tRNA reductase | H+ + L-glutamyl-tRNAglu + NADPH => glutamate-1-semialdehyde + NADP+ + tRNAglu | cytoplasm | 1.2.1.70 | - | -
ENZRXN3EM_304: glutamate-1-semialdehyde 2,1-aminomutase | glutamate-1-semialdehyde => 5-amino-levulinate | cytoplasm | 5.4.3.8 | - | -
ENZRXN3EM_223__ENZRXN3EM_709: delta-aminolevulinic acid dehydratase__delta-aminolevulinic acid dehydratase | 2 5-amino-levulinate => 2 H2O + porphobilinogen | cytoplasm | 4.2.1.24 | - | -
ENZRXN3EM_221: porphobilinogen deaminase | H2O + 4 porphobilinogen => 4 ammonia + hydroxymethylbilane | cytoplasm | 2.5.1.61 | - | -
ENZRXN3EM_222: uroporphyrinogen-III synthase | hydroxymethylbilane => H2O + uroporphyrinogen-III | cytoplasm | 4.2.1.75 | - | -
ENZRXN3EM_432__ENZRXN3EM_565__ENZRXN3EM_1472: putative uroporphyrin-III c-methyltransferase__siroheme synthase__putative uroporphyrin-III C-methyltransferase | S-adenosyl-L-methionine + uroporphyrinogen-III => precorrin-1 + S-adenosyl-L-homocysteine | cytoplasm | 2.1.1.107 | - | -
ENZRXN3EM_1679__ENZRXN3EM_1681: uroporphyrin III C-methyltransferase__uroporphyrin III C-methyltransferase | precorrin-1 + S-adenosyl-L-methionine <=> precorrin-2 + S-adenosyl-L-homocysteine | cytoplasm | 2.1.1.107 | - | -
ENZRXN3EM_5330__ENZRXN3EM_5332: precorrin-2 dehydrogenase__precorrin-2 dehydrogenase | NAD+ + precorrin-2 => H+ + NADH + sirohydrochlorin | cytoplasm | 1.3.1.76 | - | -
ENZRXN3EM_5326__ENZRXN3EM_5328: sirohydrochlorin ferrochelatase__sirohydrochlorin ferrochelatase | Fe2+ + sirohydrochlorin => 2 H+ + siroheme | cytoplasm | 4.99.1.4 | - | -
ENZRXN3EM_928: precorrin-2 C(20)-methyltransferase | precorrin-2 + S-adenosyl-L-methionine => precorrin-3A + S-adenosyl-L-homocysteine | cytoplasm | 2.1.1.130 | - | -
ENZRXN3EM_54: CobG; cobalamin biosynthesis protein | H+ + NADH + O2 + precorrin-3A => H2O + NAD+ + precorrin-3B | cytoplasm | 1.14.13.83 | - | -
ENZRXN3EM_1514: precorrin-3B (C17)-methyltransferase | precorrin-3B + S-adenosyl-L-methionine => precorrin-4 + S-adenosyl-L-homocysteine | cytoplasm | 2.1.1.131 | - | -
ENZRXN3EM_660: precorrin-4 C11-methyltransferase | precorrin-4 + S-adenosyl-L-methionine => precorrin-5 + S-adenosyl-L-homocysteine | cytoplasm | 2.1.1.133 | - | -
ENZRXN3EM_678: precorrin-6A synthase | H2O + precorrin-5 + S-adenosyl-L-methionine => acetate + precorrin-6x + S-adenosyl-L-homocysteine | cytoplasm | 2.1.1.152 | - | -
ENZRXN3EM_931: precorrin-6A reductase | H+ + NADPH + precorrin-6x => NADP+ + precorrin-6y | cytoplasm | 1.3.1.54 | - | -
ENZRXN3EM_930: precorrin-6Y C(5,15)-methyltransferase [decarboxylating] | precorrin-6y + 2 S-adenosyl-L-methionine => CO2 + precorrin-8x + 2 S-adenosyl-L-homocysteine | cytoplasm | 2.1.1.132 | - | -
ENZRXN3EM_929: precorrin-8X methylmutase | precorrin-8x => hydrogenobyrinate | cytoplasm | 5.4.1.2 | - | -
ENZRXN3EM_1380: cobyrinic acid A,C-diamide synthase | 2 ATP + 2 H2O + hydrogenobyrinate + 2 L-glutamine => 2 ADP + hydrogenobyrinate a,c-diamide + 2 L-glutamate + 2 phosphate | cytoplasm | 6.3.5.9 | - | -
ENZRXN3EM_72: CobN - cobalamin cobalt insertion complex | ATP + Co2+ + H2O + hydrogenobyrinate a,c-diamide => ADP + cob(II)yrinic acid a,c-diamide + 2 H+ + phosphate | cytoplasm | 6.6.1.2 | - | -
ENZRXN3EM_1507: cob(II)yrinate a,c-diamide reductase | 2 cob(II)yrinic acid a,c-diamide + FMN => 2 cob(I)yrinic acid a,c-diamide + FMNH2 | cytoplasm | 1.16.8.1 | - | -
ENZRXN3EM_1580: Dimethylbenzimidazole synhtase | FMNH2 + O2 <=> D-erythrose-4-phosphate + dimethylbenzimidazole + H2O | cytoplasm | - | - | -
ENZRXN3EM_956: uroporphyrinogen decarboxylase | uroporphyrinogen-III => 4 CO2 + coproporphyrinogen III | cytoplasm | 4.1.1.37 | - | -
ENZRXN3EM_1300__ENZRXN3EM_1383: putative oxygen-independent coproporphyrinogen III oxidase__oxygen-independent coproporphyrinogen III oxidase | coproporphyrinogen III + 2 S-adenosyl-L-methionine => 2 5'-deoxyadenosine + 2 CO2 + 2 L-methionine + protoporphyrinogen IX | cytoplasm | 1.3.99.22 | - | -
MVRXN_69: protoporphyrinogen oxidase (aerobic) | 1.5 O2 + protoporphyrinogen IX => 3 H2O + protoporphyrin IX | cytoplasm | 1.3.3.4 | - | -
ENZRXN3EM_1196__ENZRXN3EM_1475: putative magnesium chelatase protein__putative magnesium chelatase protein | ATP + H2O + Mg2+ + protoporphyrin IX => ADP + 2 H+ + Mg-protoporphyrin + phosphate | cytoplasm | 6.6.1.1 | - | -
ENZRXN3EM_912: ferrochelatase | Fe2+ + protoporphyrin IX => 2 H+ + protoheme IX | cytoplasm | 4.99.1.1 | - | -
ENZRXN3EM_1028: putative protoheme IX farnesyltransferase | H2O + protoheme IX + trans, trans-farnesyl diphosphate => diphosphate + heme o | cytoplasm | 2.5.1.- | - | -
ENZRXN3EM_1007: coproporphyrinogen III oxidase, aerobic | coproporphyrinogen III + 2 H+ + O2 => 2 CO2 + 2 H2O + protoporphyrinogen IX | cytoplasm | 1.3.3.3 | - | -